A KEGG organism pathway
Organism: Pseudomonas putida NBRC 14164 (Prokaryotes > Bacteria > other Gammaproteobacteria > Pseudomonas)
Genes are placed on KEGG's reference pathway by orthology. The organism may not use every step.

Reaction sequence 1
(1) Pyruvate => (S)-2-Acetolactate. (S)-2-Acetolactate + CO2 <=> 2 Pyruvate (R00226, EC 2.2.1.6). Catalysed by acetolactate synthase I/II/III large subunit: PP4_09430, PP4_10990, PP4_13930, PP4_20670, PP4_27490, ilvB (PP4_46580); acetolactate synthase I/III small subunit: ilvH (PP4_46570).
(2) (S)-2-Acetolactate <=> 3-Hydroxy-3-methyl-2-oxobutanoic acid (R05071, EC 1.1.1.86). Catalysed by ketol-acid reductoisomerase: ilvC (PP4_46560).
(3) 3-Hydroxy-3-methyl-2-oxobutanoic acid => (R)-2,3-Dihydroxy-3-methylbutanoate. (R)-2,3-Dihydroxy-3-methylbutanoate + NADP+ <=> 3-Hydroxy-3-methyl-2-oxobutanoic acid + NADPH + H+ (R04440, EC 1.1.1.86). Catalysed by ketol-acid reductoisomerase: ilvC.
  Alternative to steps 2-3: (S)-2-Acetolactate => (R)-2,3-Dihydroxy-3-methylbutanoate. (R)-2,3-Dihydroxy-3-methylbutanoate + NADP+ <=> (S)-2-Acetolactate + NADPH + H+ (R04439, EC 1.1.1.86). Catalysed by ketol-acid reductoisomerase: ilvC.
(4) (R)-2,3-Dihydroxy-3-methylbutanoate => 3-Methyl-2-oxobutanoic acid. (R)-2,3-Dihydroxy-3-methylbutanoate <=> 3-Methyl-2-oxobutanoic acid + H2O (R04441, EC 4.2.1.9). Catalysed by dihydroxy-acid dehydratase: ilvD (PP4_51920).
(5) 3-Methyl-2-oxobutanoic acid <=> L-Valine. L-Valine + 2-Oxoglutarate <=> 3-Methyl-2-oxobutanoic acid + L-Glutamate (R01214, EC 2.6.1.42). Catalysed by branched-chain amino acid aminotransferase: ilvE (PP4_23280).
(6) New starting compound: 2-Oxobutanoate => (S)-2-Aceto-2-hydroxybutanoate. Pyruvate + 2-Oxobutanoate <=> (S)-2-Aceto-2-hydroxybutanoate + CO2 (R08648, EC 2.2.1.6). Catalysed by acetolactate synthase I/II/III large subunit: PP4_09430, PP4_10990, PP4_13930, PP4_20670, PP4_27490, ilvB; acetolactate synthase I/III small subunit: ilvH.
(7) (S)-2-Aceto-2-hydroxybutanoate <=> (R)-3-Hydroxy-3-methyl-2-oxopentanoate (R05069, EC 1.1.1.86). Catalysed by ketol-acid reductoisomerase: ilvC.
(8) (R)-3-Hydroxy-3-methyl-2-oxopentanoate => (R)-2,3-Dihydroxy-3-methylpentanoate. (R)-2,3-Dihydroxy-3-methylpentanoate + NADP+ <=> (R)-3-Hydroxy-3-methyl-2-oxopentanoate + NADPH + H+ (R05068, EC 1.1.1.86). Catalysed by ketol-acid reductoisomerase: ilvC.
(9) (R)-2,3-Dihydroxy-3-methylpentanoate => (S)-3-Methyl-2-oxopentanoic acid. (R)-2,3-Dihydroxy-3-methylpentanoate <=> (S)-3-Methyl-2-oxopentanoic acid + H2O (R05070, EC 4.2.1.9). Catalysed by dihydroxy-acid dehydratase: ilvD.
(10) (S)-3-Methyl-2-oxopentanoic acid <=> L-Isoleucine. L-Isoleucine + 2-Oxoglutarate <=> (S)-3-Methyl-2-oxopentanoic acid + L-Glutamate (R02199, EC 2.6.1.42). Catalysed by branched-chain amino acid aminotransferase: ilvE.

Reaction sequence 2
(1) L-Aspartate => 4-Phospho-L-aspartate. ATP + L-Aspartate <=> ADP + 4-Phospho-L-aspartate (R00480, EC 2.7.2.4). Catalysed by aspartate kinase: lysC (PP4_13490).
(2) 4-Phospho-L-aspartate => L-Aspartate 4-semialdehyde. L-Aspartate 4-semialdehyde + Orthophosphate + NADP+ <=> 4-Phospho-L-aspartate + NADPH + H+ (R02291, EC 1.2.1.11). Catalysed by aspartate-semialdehyde dehydrogenase: asd (PP4_38430).
(3) L-Aspartate 4-semialdehyde => (2S,4S)-4-Hydroxy-2,3,4,5-tetrahydrodipicolinate. L-Aspartate 4-semialdehyde + Pyruvate <=> (2S,4S)-4-Hydroxy-2,3,4,5-tetrahydrodipicolinate + H2O (R10147, EC 4.3.3.7). Catalysed by 4-hydroxy-tetrahydrodipicolinate synthase: dapA (PP4_11770), dapA (PP4_12190), PP4_32170, PP4_37990.
(4) (2S,4S)-4-Hydroxy-2,3,4,5-tetrahydrodipicolinate => 2,3,4,5-Tetrahydrodipicolinate. 2,3,4,5-Tetrahydrodipicolinate + NAD+ + H2O <=> (2S,4S)-4-Hydroxy-2,3,4,5-tetrahydrodipicolinate + NADH + H+ (R04198, EC 1.17.1.8). Catalysed by 4-hydroxy-tetrahydrodipicolinate reductase: dapB (PP4_47060). Alternatively: 2,3,4,5-Tetrahydrodipicolinate + NADP+ + H2O <=> (2S,4S)-4-Hydroxy-2,3,4,5-tetrahydrodipicolinate + NADPH + H+ (R04199, EC 1.17.1.8). Catalysed by 4-hydroxy-tetrahydrodipicolinate reductase: dapB.
(5) 2,3,4,5-Tetrahydrodipicolinate => N-Succinyl-2-L-amino-6-oxoheptanedioate. Succinyl-CoA + 2,3,4,5-Tetrahydrodipicolinate + H2O <=> CoA + N-Succinyl-2-L-amino-6-oxoheptanedioate (R04365, EC 2.3.1.117). Catalysed by 2,3,4,5-tetrahydropyridine-2,6-dicarboxylate N-succinyltransferase: dapD (PP4_41830).
(6) N-Succinyl-2-L-amino-6-oxoheptanedioate => N-Succinyl-LL-2,6-diaminoheptanedioate. N-Succinyl-LL-2,6-diaminoheptanedioate + 2-Oxoglutarate <=> N-Succinyl-2-L-amino-6-oxoheptanedioate + L-Glutamate (R04475, EC 2.6.1.17). Catalysed by acetylornithine/N-succinyldiaminopimelate aminotransferase: PP4_04030; N-succinyldiaminopimelate aminotransferase: PP4_41790.
(7) N-Succinyl-LL-2,6-diaminoheptanedioate => LL-2,6-Diaminoheptanedioate. N-Succinyl-LL-2,6-diaminoheptanedioate + H2O <=> Succinate + LL-2,6-Diaminoheptanedioate (R02734, EC 3.5.1.18). Catalysed by succinyl-diaminopimelate desuccinylase: dapE (PP4_41880).
(8) LL-2,6-Diaminoheptanedioate <=> meso-2,6-Diaminoheptanedioate (R02735, EC 5.1.1.7). Catalysed by diaminopimelate epimerase: dapF (PP4_53030).
(9) meso-2,6-Diaminoheptanedioate => L-Lysine. meso-2,6-Diaminoheptanedioate <=> L-Lysine + CO2 (R00451, EC 4.1.1.20). Catalysed by diaminopimelate decarboxylase: lysA (PP4_37720), lysA (PP4_53020).

Reaction sequence 3
(1) 5-Phospho-alpha-D-ribose 1-diphosphate => 1-(5-Phospho-D-ribosyl)-ATP. 1-(5-Phospho-D-ribosyl)-ATP + Diphosphate <=> ATP + 5-Phospho-alpha-D-ribose 1-diphosphate (R01071, EC 2.4.2.17). Catalysed by ATP phosphoribosyltransferase: hisG (PP4_43430); ATP phosphoribosyltransferase regulatory subunit: hisZ (PP4_49560).
(2) 1-(5-Phospho-D-ribosyl)-ATP => Phosphoribosyl-AMP. 1-(5-Phospho-D-ribosyl)-ATP + H2O <=> Phosphoribosyl-AMP + Diphosphate (R04035, EC 3.6.1.31). Catalysed by phosphoribosyl-ATP pyrophosphohydrolase: hisE (PP4_50820).
(3) Phosphoribosyl-AMP => 5-(5-Phospho-D-ribosylaminoformimino)-1-(5-phosphoribosyl)-imidazole-4-carboxamide. Phosphoribosyl-AMP + H2O <=> 5-(5-Phospho-D-ribosylaminoformimino)-1-(5-phosphoribosyl)-imidazole-4-carboxamide (R04037, EC 3.5.4.19). Catalysed by phosphoribosyl-AMP cyclohydrolase: hisI (PP4_50810).
(4) 5-(5-Phospho-D-ribosylaminoformimino)-1-(5-phosphoribosyl)-imidazole-4-carboxamide <=> N-(5'-Phospho-D-1'-ribulosylformimino)-5-amino-1-(5''-phospho-D-ribosyl)-4-imidazolecarboxamide (R04640, EC 5.3.1.16). Catalysed by phosphoribosylformimino-5-aminoimidazole carboxamide ribotide isomerase: hisA (PP4_03180).
(5) N-(5'-Phospho-D-1'-ribulosylformimino)-5-amino-1-(5''-phospho-D-ribosyl)-4-imidazolecarboxamide => D-erythro-1-(Imidazol-4-yl)glycerol 3-phosphate. N-(5'-Phospho-D-1'-ribulosylformimino)-5-amino-1-(5''-phospho-D-ribosyl)-4-imidazolecarboxamide + L-Glutamine <=> D-erythro-1-(Imidazol-4-yl)glycerol 3-phosphate + 1-(5'-Phosphoribosyl)-5-amino-4-imidazolecarboxamide + L-Glutamate (R04558, EC 4.3.2.10). Catalysed by imidazole glycerol-phosphate synthase subunit HisF: hisF (PP4_03190); imidazole glycerol-phosphate synthase subunit HisH: hisH (PP4_03160).
(6) D-erythro-1-(Imidazol-4-yl)glycerol 3-phosphate => 3-(Imidazol-4-yl)-2-oxopropyl phosphate. D-erythro-1-(Imidazol-4-yl)glycerol 3-phosphate <=> 3-(Imidazol-4-yl)-2-oxopropyl phosphate + H2O (R03457, EC 4.2.1.19). Catalysed by imidazoleglycerol-phosphate dehydratase: hisB (PP4_03150).
(7) 3-(Imidazol-4-yl)-2-oxopropyl phosphate => L-Histidinol phosphate. L-Histidinol phosphate + 2-Oxoglutarate <=> 3-(Imidazol-4-yl)-2-oxopropyl phosphate + L-Glutamate (R03243, EC 2.6.1.9). Catalysed by histidinol-phosphate aminotransferase: hisC (PP4_43410).
(8) L-Histidinol phosphate => L-Histidinol. L-Histidinol phosphate + H2O <=> L-Histidinol + Orthophosphate (R03013, EC 3.1.3.15). Catalysed by histidinol-phosphatase: PP4_25280.
(9) L-Histidinol => L-Histidinal. L-Histidinol + NAD+ <=> L-Histidinal + NADH + H+ (R03012, EC 1.1.1.23). Catalysed by histidinol dehydrogenase: hisD (PP4_43420).
(10) L-Histidinal => L-Histidine. L-Histidinal + H2O + NAD+ <=> L-Histidine + NADH + H+ (R01163, EC 1.1.1.23). Catalysed by histidinol dehydrogenase: hisD.

Reaction sequence 4
(1) Phosphoenolpyruvate + D-Erythrose 4-phosphate => 2-Dehydro-3-deoxy-D-arabino-heptonate 7-phosphate. Phosphoenolpyruvate + D-Erythrose 4-phosphate + H2O <=> 2-Dehydro-3-deoxy-D-arabino-heptonate 7-phosphate + Orthophosphate (R01826, EC 2.5.1.54). Catalysed by 3-deoxy-7-phosphoheptulonate synthase: aroF (PP4_24310), aroF (PP4_34950), PP4_39180.
(2) 2-Dehydro-3-deoxy-D-arabino-heptonate 7-phosphate => 3-Dehydroquinate. 2-Dehydro-3-deoxy-D-arabino-heptonate 7-phosphate <=> 3-Dehydroquinate + Orthophosphate (R03083, EC 4.2.3.4). Catalysed by 3-dehydroquinate synthase: aroB (PP4_51430).
(3) 3-Dehydroquinate => 3-Dehydroshikimate. 3-Dehydroquinate <=> 3-Dehydroshikimate + H2O (R03084, EC 4.2.1.10). Catalysed by 3-dehydroquinate dehydratase II: aroQ (PP4_06320), aroQ (PP4_32760), aroQ (PP4_34070).
(4) 3-Dehydroshikimate => Shikimate. Shikimate + NADP+ <=> 3-Dehydroshikimate + NADPH + H+ (R02413, EC 1.1.1.25). Catalysed by shikimate dehydrogenase: aroE (PP4_00670), PP4_20200, aroE (PP4_32770).
(5) Shikimate => Shikimate 3-phosphate. ATP + Shikimate <=> ADP + Shikimate 3-phosphate (R02412, EC 2.7.1.71). Catalysed by shikimate kinase: aroK (PP4_51440).
(6) Shikimate 3-phosphate => 5-O-(1-Carboxyvinyl)-3-phosphoshikimate. Phosphoenolpyruvate + Shikimate 3-phosphate <=> Orthophosphate + 5-O-(1-Carboxyvinyl)-3-phosphoshikimate (R03460, EC 2.5.1.19). Catalysed by cyclohexadieny/prephenate dehydrogenase / 3-phosphoshikimate 1-carboxyvinyltransferase: tyrA_aroA (PP4_40010).
(7) 5-O-(1-Carboxyvinyl)-3-phosphoshikimate => Chorismate. 5-O-(1-Carboxyvinyl)-3-phosphoshikimate <=> Chorismate + Orthophosphate (R01714, EC 4.2.3.5). Catalysed by chorismate synthase: aroC (PP4_39490).

Reaction sequence 5
(1) Chorismate => Anthranilate. Chorismate + Ammonia <=> Anthranilate + Pyruvate + H2O (R00985, EC 4.1.3.27). Catalysed by anthranilate synthase component I: trpE (PP4_04500); anthranilate synthase component II: trpG (PP4_04520). Alternatively: Chorismate + L-Glutamine <=> Anthranilate + Pyruvate + L-Glutamate (R00986, EC 4.1.3.27). Catalysed by anthranilate synthase component I: trpE; anthranilate synthase component II: trpG.
(2) Anthranilate => N-(5-Phospho-D-ribosyl)anthranilate. N-(5-Phospho-D-ribosyl)anthranilate + Diphosphate <=> Anthranilate + 5-Phospho-alpha-D-ribose 1-diphosphate (R01073, EC 2.4.2.18). Catalysed by anthranilate phosphoribosyltransferase: trpD (PP4_04530).
(3) N-(5-Phospho-D-ribosyl)anthranilate <=> 1-(2-Carboxyphenylamino)-1-deoxy-D-ribulose 5-phosphate (R03509, EC 5.3.1.24). Catalysed by phosphoribosylanthranilate isomerase: trpF (PP4_38390).
(4) 1-(2-Carboxyphenylamino)-1-deoxy-D-ribulose 5-phosphate => Indoleglycerol phosphate. 1-(2-Carboxyphenylamino)-1-deoxy-D-ribulose 5-phosphate <=> Indoleglycerol phosphate + CO2 + H2O (R03508, EC 4.1.1.48). Catalysed by indole-3-glycerol phosphate synthase: trpC (PP4_04540).
(5) Indoleglycerol phosphate => L-Tryptophan. L-Serine + Indoleglycerol phosphate <=> L-Tryptophan + D-Glyceraldehyde 3-phosphate + H2O (R02722, EC 4.2.1.20). Catalysed by tryptophan synthase alpha chain: trpA (PP4_00740); tryptophan synthase beta chain: trpB (PP4_00750).

Reaction sequence 6
(1) L-Glutamate => N-Acetyl-L-glutamate. Acetyl-CoA + L-Glutamate <=> CoA + N-Acetyl-L-glutamate (R00259, EC 2.3.1.1). Catalysed by glutamate N-acetyltransferase / amino-acid N-acetyltransferase: argJ (PP4_08570); amino-acid N-acetyltransferase: argA (PP4_52570).
(2) N-Acetyl-L-glutamate => N-Acetyl-L-glutamate 5-phosphate. ATP + N-Acetyl-L-glutamate <=> ADP + N-Acetyl-L-glutamate 5-phosphate (R02649, EC 2.7.2.8). Catalysed by acetylglutamate kinase: argB (PP4_53520).
(3) N-Acetyl-L-glutamate 5-phosphate => N-Acetyl-L-glutamate 5-semialdehyde. N-Acetyl-L-glutamate 5-semialdehyde + Orthophosphate + NADP+ <=> N-Acetyl-L-glutamate 5-phosphate + NADPH + H+ (R03443, EC 1.2.1.38). Catalysed by N-acetyl-gamma-glutamyl-phosphate reductase: argC (PP4_04640), argC (PP4_21950).
(4) N-Acetyl-L-glutamate 5-semialdehyde => N-Acetylornithine. N-Acetylornithine + 2-Oxoglutarate <=> N-Acetyl-L-glutamate 5-semialdehyde + L-Glutamate (R02283, EC 2.6.1.11). Catalysed by acetylornithine/N-succinyldiaminopimelate aminotransferase: PP4_04030.
(5) N-Acetylornithine => L-Ornithine. N-Acetylornithine + H2O <=> Acetate + L-Ornithine (R00669, EC 3.5.1.16). Catalysed by acetylornithine deacetylase: PP4_22600, argE (PP4_52580). Alternatively: N-Acetylornithine + L-Glutamate <=> L-Ornithine + N-Acetyl-L-glutamate (R02282, EC 2.3.1.35). Catalysed by glutamate N-acetyltransferase / amino-acid N-acetyltransferase: argJ.

Reaction sequence 7
(1) Glycerone phosphate <=> D-Glyceraldehyde 3-phosphate. D-Glyceraldehyde 3-phosphate <=> Glycerone phosphate (R01015, EC 5.3.1.1). Catalysed by triosephosphate isomerase (TIM): tpiA (PP4_46960).
(2) D-Glyceraldehyde 3-phosphate <=> 3-Phospho-D-glyceroyl phosphate. D-Glyceraldehyde 3-phosphate + Orthophosphate + NAD+ <=> 3-Phospho-D-glyceroyl phosphate + NADH + H+ (R01061, EC 1.2.1.12). Catalysed by glyceraldehyde 3-phosphate dehydrogenase (phosphorylating): PP4_37000, gap (PP4_43070).
(3) 3-Phospho-D-glyceroyl phosphate <=> 3-Phospho-D-glycerate. ATP + 3-Phospho-D-glycerate <=> ADP + 3-Phospho-D-glyceroyl phosphate (R01512, EC 2.7.2.3). Catalysed by phosphoglycerate kinase: pgk (PP4_50280).
(4) 3-Phospho-D-glycerate <=> 2-Phospho-D-glycerate. 2-Phospho-D-glycerate <=> 3-Phospho-D-glycerate (R01518, EC 5.4.2.12). Catalysed by 2,3-bisphosphoglycerate-independent phosphoglycerate mutase: gpmI (PP4_51200).
(5) 2-Phospho-D-glycerate <=> Phosphoenolpyruvate. 2-Phospho-D-glycerate <=> Phosphoenolpyruvate + H2O (R00658, EC 4.2.1.11). Catalysed by enolase 1/2/3: eno (PP4_41560).
(6) Phosphoenolpyruvate => Pyruvate. ATP + Pyruvate <=> ADP + Phosphoenolpyruvate (R00200, EC 2.7.1.40). Catalysed by pyruvate kinase: pykA (PP4_09090), pyk (PP4_14650).

Reaction sequence 8
(1) L-Aspartate => 4-Phospho-L-aspartate. Reaction R00480 (lysC), as in step 1 of reaction sequence 2.
(2) 4-Phospho-L-aspartate => L-Aspartate 4-semialdehyde. Reaction R02291 (asd), as in step 2 of reaction sequence 2.
(3) L-Aspartate 4-semialdehyde => L-Homoserine. L-Homoserine + NAD+ <=> L-Aspartate 4-semialdehyde + NADH + H+ (R01773, EC 1.1.1.3). Catalysed by homoserine dehydrogenase: hom (PP4_42410). Alternatively: L-Homoserine + NADP+ <=> L-Aspartate 4-semialdehyde + NADPH + H+ (R01775, EC 1.1.1.3). Catalysed by homoserine dehydrogenase: hom.
(4) L-Homoserine => O-Phospho-L-homoserine. ATP + L-Homoserine <=> ADP + O-Phospho-L-homoserine (R01771, EC 2.7.1.39). Catalysed by homoserine kinase type II: thrB (PP4_01130).
(5) O-Phospho-L-homoserine => L-Threonine. O-Phospho-L-homoserine + H2O <=> L-Threonine + Orthophosphate (R01466, EC 4.2.3.1). Catalysed by threonine synthase: thrC (PP4_42400).

Reaction sequence 9
(1) D-Fructose 6-phosphate + D-Glyceraldehyde 3-phosphate <=> D-Erythrose 4-phosphate + D-Xylulose 5-phosphate (R01067, EC 2.2.1.1). Catalysed by transketolase: tktA (PP4_50300).
(2) D-Erythrose 4-phosphate + D-Fructose 6-phosphate <=> Sedoheptulose 7-phosphate + D-Glyceraldehyde 3-phosphate. Sedoheptulose 7-phosphate + D-Glyceraldehyde 3-phosphate <=> D-Erythrose 4-phosphate + D-Fructose 6-phosphate (R08575, EC 2.2.1.2). Catalysed by transaldolase: tal (PP4_36800).
(3) Sedoheptulose 7-phosphate + D-Glyceraldehyde 3-phosphate <=> D-Ribose 5-phosphate + D-Xylulose 5-phosphate (R01641, EC 2.2.1.1). Catalysed by transketolase: tktA.
(4) D-Xylulose 5-phosphate <=> D-Ribulose 5-phosphate. D-Ribulose 5-phosphate <=> D-Xylulose 5-phosphate (R01529, EC 5.1.3.1). Catalysed by ribulose-phosphate 3-epimerase: rpe (PP4_04480).
(5) D-Ribulose 5-phosphate <=> D-Ribose 5-phosphate. D-Ribose 5-phosphate <=> D-Ribulose 5-phosphate (R01056, EC 5.3.1.6). Catalysed by ribose 5-phosphate isomerase A: rpiA (PP4_52150).

Reaction sequence 10
(1) 3-Phospho-D-glycerate <=> 3-Phosphonooxypyruvate. 3-Phospho-D-glycerate + NAD+ <=> 3-Phosphonooxypyruvate + NADH + H+ (R01513, EC 1.1.1.95). Catalysed by D-3-phosphoglycerate dehydrogenase / 2-oxoglutarate reductase: PP4_19640, gyaR (PP4_26660), serA (PP4_52200).
(2) 3-Phosphonooxypyruvate <=> O-Phospho-L-serine. O-Phospho-L-serine + 2-Oxoglutarate <=> 3-Phosphonooxypyruvate + L-Glutamate (R04173, EC 2.6.1.52). Catalysed by phosphoserine aminotransferase: serC (PP4_40030).
(3) O-Phospho-L-serine => L-Serine. O-Phospho-L-serine + H2O <=> L-Serine + Orthophosphate (R00582, EC 3.1.3.3). Catalysed by phosphoserine phosphatase: serB (PP4_49760).

Reaction sequence 11
(1) Chorismate <=> Prephenate (R01715, EC 5.4.99.5). Catalysed by chorismate mutase / prephenate dehydratase: pheA (PP4_40020).
(2) Prephenate => Phenylpyruvate. Prephenate <=> Phenylpyruvate + H2O + CO2 (R01373, EC 4.2.1.51). Catalysed by chorismate mutase / prephenate dehydratase: pheA.
(3) Phenylpyruvate => L-Phenylalanine. L-Phenylalanine + 2-Oxoglutarate <=> Phenylpyruvate + L-Glutamate (R00694, EC 2.6.1.1, 2.6.1.57, 2.6.1.9). Catalysed by aspartate aminotransferase: aspB (PP4_20640), aspB (PP4_26470); histidinol-phosphate aminotransferase: hisC; aromatic-amino-acid transaminase: tyrB (PP4_22370), tyrB (PP4_38590).

Reaction sequence 12
(1) Chorismate => Prephenate. Reaction R01715 (pheA), as in step 1 of reaction sequence 11.
(2) Prephenate => L-Arogenate. Oxaloacetate + L-Arogenate <=> L-Aspartate + Prephenate (R01731, EC 2.6.1.57). Catalysed by aromatic-amino-acid transaminase: tyrB.
(3) L-Arogenate => L-Tyrosine. L-Arogenate + NAD+ <=> L-Tyrosine + CO2 + NADH + H+ (R00732, EC 1.3.1.43). Catalysed by cyclohexadieny/prephenate dehydrogenase / 3-phosphoshikimate 1-carboxyvinyltransferase: tyrA_aroA.

Reaction sequence 13
(1) Oxaloacetate + Acetyl-CoA => Citrate. Citrate + CoA <=> Acetyl-CoA + H2O + Oxaloacetate (R00351, EC 2.3.3.1, 2.3.3.5). Catalysed by citrate synthase: gltA (PP4_15640); 2-methylcitrate synthase: prpC (PP4_34840).
(2) Citrate => Isocitrate. Citrate <=> cis-Aconitate + H2O (R01325, EC 4.2.1.3). Catalysed by aconitate hydratase: acnA (PP4_37360); aconitate hydratase 2 / 2-methylisocitrate dehydratase: acnB (PP4_34800). Then: Isocitrate <=> cis-Aconitate + H2O (R01900, EC 4.2.1.3). Catalysed by aconitate hydratase: acnA; aconitate hydratase 2 / 2-methylisocitrate dehydratase: acnB. Alternatively: Citrate <=> Isocitrate (R01324, EC 4.2.1.3). Catalysed by aconitate hydratase: acnA; aconitate hydratase 2 / 2-methylisocitrate dehydratase: acnB.
(3) Isocitrate => 2-Oxoglutarate. Isocitrate + NADP+ <=> Oxalosuccinate + NADPH + H+ (R01899, EC 1.1.1.42). Catalysed by isocitrate dehydrogenase: icd2 (PP4_17410), icd (PP4_17420). Then: Oxalosuccinate <=> 2-Oxoglutarate + CO2 (R00268, EC 1.1.1.42). Catalysed by isocitrate dehydrogenase: icd2, icd. Alternatively: Isocitrate + NADP+ <=> 2-Oxoglutarate + CO2 + NADPH + H+ (R00267, EC 1.1.1.42). Catalysed by isocitrate dehydrogenase: icd2, icd.

Reaction sequence 14
(1) L-Glutamate => L-Glutamyl 5-phosphate. ATP + L-Glutamate <=> ADP + L-Glutamyl 5-phosphate (R00239, EC 2.7.2.11). Catalysed by glutamate 5-kinase: proB (PP4_45840).
(2) L-Glutamyl 5-phosphate => L-Glutamate 5-semialdehyde. L-Glutamate 5-semialdehyde + Orthophosphate + NADP+ <=> L-Glutamyl 5-phosphate + NADPH + H+ (R03313, EC 1.2.1.41). Catalysed by glutamate-5-semialdehyde dehydrogenase: proA (PP4_48780).
(3) L-Glutamate 5-semialdehyde => (S)-1-Pyrroline-5-carboxylate. L-Glutamate 5-semialdehyde <=> (S)-1-Pyrroline-5-carboxylate + H2O (R03314). Non-enzymatic.
(4) (S)-1-Pyrroline-5-carboxylate => L-Proline. L-Proline + NADP+ <=> (S)-1-Pyrroline-5-carboxylate + NADPH + H+ (R01251, EC 1.5.1.2). Catalysed by pyrroline-5-carboxylate reductase: proC (PP4_20530), proC (PP4_51600).

Reaction sequence 15
(1) Carbamoyl phosphate + L-Ornithine => L-Citrulline. Carbamoyl phosphate + L-Ornithine <=> Orthophosphate + L-Citrulline (R01398, EC 2.1.3.3). Catalysed by ornithine carbamoyltransferase: argF (PP4_10220), arcB (PP4_43160).
(2) L-Citrulline + L-Aspartate => N-(L-Arginino)succinate. ATP + L-Citrulline + L-Aspartate <=> AMP + Diphosphate + N-(L-Arginino)succinate (R01954, EC 6.3.4.5). Catalysed by argininosuccinate synthase: argG (PP4_10310).
(3) N-(L-Arginino)succinate => L-Arginine + Fumarate. N-(L-Arginino)succinate <=> Fumarate + L-Arginine (R01086, EC 4.3.2.1). Catalysed by argininosuccinate lyase: argH (PP4_01820).

Reaction sequence 16
(1) L-Serine => O-Acetyl-L-serine. L-Serine + Acetyl-CoA <=> O-Acetyl-L-serine + CoA (R00586, EC 2.3.1.30). Catalysed by serine O-acetyltransferase: PP4_02470, PP4_10530, PP4_25080, cysE (PP4_44350).
(2) O-Acetyl-L-serine + Hydrogen sulfide => L-Cysteine. O-Acetyl-L-serine + Hydrogen sulfide <=> L-Cysteine + Acetate (R00897, EC 2.5.1.47). Catalysed by cysteine synthase: cysK (PP4_12340).

Reaction sequence 17 (genes listed for only part of it)
(1) L-Aspartate => 4-Phospho-L-aspartate. Reaction R00480 (lysC), as in step 1 of reaction sequence 2.
(2) 4-Phospho-L-aspartate => L-Aspartate 4-semialdehyde. Reaction R02291 (asd), as in step 2 of reaction sequence 2.
(3) L-Aspartate 4-semialdehyde => L-Homoserine. Reaction R01773 (hom), as in step 3 of reaction sequence 8. Alternatively: Reaction R01775 (hom), as in step 3 of reaction sequence 8.
(4) L-Homoserine => O-Succinyl-L-homoserine. Succinyl-CoA + L-Homoserine <=> CoA + O-Succinyl-L-homoserine (R01777, EC 2.3.1.46). Catalysed by homoserine O-acetyltransferase/O-succinyltransferase: metX (PP4_51620).
(5) O-Succinyl-L-homoserine => L-Cystathionine. Reaction R03260. No gene is listed for this step.
(6) From the product of step 3: L-Homoserine => O-Phospho-L-homoserine. Reaction R01771 (thrB), as in step 4 of reaction sequence 8.
(7) O-Phospho-L-homoserine => L-Cystathionine. Reaction R13363. No gene is listed for this step.
(8) L-Cystathionine => L-Homocysteine. Reaction R01286. No gene is listed for this step.
(9) L-Homocysteine => L-Methionine. 5-Methyltetrahydrofolate + L-Homocysteine <=> Tetrahydrofolate + L-Methionine (R00946, EC 2.1.1.13). Catalysed by 5-methyltetrahydrofolate--homocysteine methyltransferase: metH (PP4_34400). Alternatively: 5-Methyltetrahydropteroyltri-L-glutamate + L-Homocysteine <=> Tetrahydropteroyltri-L-glutamate + L-Methionine (R04405, EC 2.1.1.14). Catalysed by 5-methyltetrahydropteroyltriglutamate--homocysteine methyltransferase: PP4_07200, metE (PP4_30730).

Reaction sequence 18
(1) Chorismate => Prephenate. Reaction R01715 (pheA), as in step 1 of reaction sequence 11.
(2) Prephenate => 3-(4-Hydroxyphenyl)pyruvate. Prephenate + NAD+ <=> 3-(4-Hydroxyphenyl)pyruvate + CO2 + NADH + H+ (R01728, EC 1.3.1.12). Catalysed by cyclohexadieny/prephenate dehydrogenase / 3-phosphoshikimate 1-carboxyvinyltransferase: tyrA_aroA.
(3) 3-(4-Hydroxyphenyl)pyruvate => L-Tyrosine. L-Tyrosine + 2-Oxoglutarate <=> 3-(4-Hydroxyphenyl)pyruvate + L-Glutamate (R00734, EC 2.6.1.1, 2.6.1.57, 2.6.1.9). Catalysed by aspartate aminotransferase: aspB; histidinol-phosphate aminotransferase: hisC; aromatic-amino-acid transaminase: tyrB.

Reaction sequence 19 (genes listed for only part of it)
(1) Pyruvate => (R)-2-Methylmalate. Reaction R07399. No gene is listed for this step.
(2) (R)-2-Methylmalate => 2-Methylmaleate. (R)-2-Methylmalate <=> 2-Methylmaleate + H2O (R03896, EC 4.2.1.35). Catalysed by 3-isopropylmalate/(R)-2-methylmalate dehydratase large subunit: leuC (PP4_38470); 3-isopropylmalate/(R)-2-methylmalate dehydratase small subunit: leuD (PP4_38460).
(3) 2-Methylmaleate => D-erythro-3-Methylmalate. 2-Methylmaleate + H2O <=> D-erythro-3-Methylmalate (R03898, EC 4.2.1.35). Catalysed by 3-isopropylmalate/(R)-2-methylmalate dehydratase large subunit: leuC; 3-isopropylmalate/(R)-2-methylmalate dehydratase small subunit: leuD.
(4) D-erythro-3-Methylmalate => 2-Oxobutanoate. 2-Oxobutanoate + CO2 + NADH + H+ <=> D-erythro-3-Methylmalate + NAD+ (R00994, EC 1.1.1.85). Catalysed by 3-isopropylmalate dehydrogenase: leuB (PP4_38440).

Further reactions
  N-Acetyl-L-citrulline => L-Citrulline. N-Acetyl-L-citrulline + H2O <=> Acetate + L-Citrulline (R09107, EC 3.5.1.16). Catalysed by acetylornithine deacetylase: PP4_22600, argE.
  L-Threonine => 2-Oxobutanoate. L-Threonine <=> 2-Oxobutanoate + Ammonia (R00996, EC 4.3.1.19). Catalysed by threonine dehydratase: ilvA (PP4_24110), PP4_25680, ilvA (PP4_52140); L-serine/L-threonine ammonia-lyase: PP4_28790.
  L-Methionine => S-Adenosyl-L-methionine. Orthophosphate + Diphosphate + S-Adenosyl-L-methionine <=> ATP + L-Methionine + H2O (R00177, EC 2.5.1.6). Catalysed by S-adenosylmethionine synthetase: metK (PP4_50320).
  S-Adenosyl-L-homocysteine => S-Ribosyl-L-homocysteine. S-Adenosyl-L-homocysteine + H2O <=> S-Ribosyl-L-homocysteine + Adenine (R00194, EC 3.2.2.9). Catalysed by adenosylhomocysteine nucleosidase: PP4_25860.
  L-Cystathionine => L-Cysteine. L-Cystathionine + H2O <=> L-Cysteine + Ammonia + 2-Oxobutanoate (R01001, EC 4.4.1.1). Catalysed by cystathionine gamma-lyase: PP4_12060.
  D-Fructose 1,6-bisphosphate <=> D-Glyceraldehyde 3-phosphate. D-Fructose 1,6-bisphosphate <=> Glycerone phosphate + D-Glyceraldehyde 3-phosphate (R01068, EC 4.1.2.13). Catalysed by fructose-bisphosphate aldolase, class II: fda (PP4_50250).
  L-Arogenate => L-Phenylalanine. L-Arogenate <=> L-Phenylalanine + H2O + CO2 (R00691, EC 4.2.1.51). Catalysed by chorismate mutase / prephenate dehydratase: pheA.
  D-Ribose 5-phosphate => 5-Phospho-alpha-D-ribose 1-diphosphate. ATP + D-Ribose 5-phosphate <=> AMP + 5-Phospho-alpha-D-ribose 1-diphosphate (R01049, EC 2.7.6.1). Catalysed by ribose-phosphate pyrophosphokinase: prs (PP4_45510).
  L-Aspartate 4-semialdehyde => L-2,4-Diaminobutanoate. L-Glutamate + L-Aspartate 4-semialdehyde <=> 2-Oxoglutarate + L-2,4-Diaminobutanoate (R06977, EC 2.6.1.76). Catalysed by diaminobutyrate-2-oxoglutarate transaminase: pvdH (PP4_15410).
  Pyruvate => Oxaloacetate. ATP + Pyruvate + HCO3- <=> ADP + Orthophosphate + Oxaloacetate (R00344, EC 6.4.1.1). Catalysed by pyruvate carboxylase subunit A: pycA (PP4_54080); pyruvate carboxylase subunit B: pycB (PP4_54070).
  3-Methyl-2-oxobutanoic acid => alpha-Isopropylmalate. alpha-Isopropylmalate + CoA <=> Acetyl-CoA + 3-Methyl-2-oxobutanoic acid + H2O (R01213, EC 2.3.3.13). Catalysed by 2-isopropylmalate synthase: leuA (PP4_42910).
  alpha-Isopropylmalate => (2R,3S)-3-Isopropylmalate. (2R,3S)-3-Isopropylmalate <=> alpha-Isopropylmalate (R10170, EC 4.2.1.33). Catalysed by 3-isopropylmalate/(R)-2-methylmalate dehydratase large subunit: leuC; 3-isopropylmalate/(R)-2-methylmalate dehydratase small subunit: leuD.
  (2R,3S)-3-Isopropylmalate => 4-Methyl-2-oxopentanoate. (2R,3S)-3-Isopropylmalate + NAD+ <=> 4-Methyl-2-oxopentanoate + CO2 + NADH + H+ (R10052, EC 1.1.1.85). Catalysed by 3-isopropylmalate dehydrogenase: leuB.
  L-Aspartate <=> Oxaloacetate. L-Aspartate + 2-Oxoglutarate <=> Oxaloacetate + L-Glutamate (R00355, EC 2.6.1.1). Catalysed by aspartate aminotransferase: aspB.
  L-Aspartate => L-Asparagine. ATP + L-Aspartate + L-Glutamine + H2O <=> AMP + Diphosphate + L-Asparagine + L-Glutamate (R00578, EC 6.3.5.4). Catalysed by asparagine synthase (glutamine-hydrolysing): asnB (PP4_40200).
  L-Glutamate => L-Glutamine. ATP + L-Glutamate + Ammonia <=> ADP + Orthophosphate + L-Glutamine (R00253, EC 6.3.1.2). Catalysed by glutamine synthetase: PP4_12730, PP4_13620, glnT (PP4_21630), PP4_25200, PP4_36440, glnA (PP4_51120), spuB (PP4_52550), spuI (PP4_52560), PP4_53600.
  L-Glutamine => L-Glutamate. 2 L-Glutamate + NADP+ <=> L-Glutamine + 2-Oxoglutarate + NADPH + H+ (R00114, EC 1.4.1.13). Catalysed by glutamate synthase (NADPH) large chain: gltB (PP4_51410); glutamate synthase (NADPH) small chain: gltD (PP4_51400).
  L-Threonine <=> Glycine. L-Threonine <=> Glycine + Acetaldehyde (R00751, EC 4.1.2.48). Catalysed by threonine aldolase: ltaE (PP4_03480).
  Glycine <=> L-Serine. 5,10-Methylenetetrahydrofolate + Glycine + H2O <=> Tetrahydrofolate + L-Serine (R00945, EC 2.1.2.1). Catalysed by glycine hydroxymethyltransferase: glyA (PP4_03490), glyA (PP4_31280), glyA (PP4_46040).
  L-Serine => Pyruvate. L-Serine <=> Pyruvate + Ammonia (R00220, EC 4.3.1.17, 4.3.1.19). Catalysed by L-serine dehydratase: sdaA (PP4_03230), sdaA (PP4_25160), sdaA (PP4_43230); threonine dehydratase: ilvA, PP4_25680; L-serine/L-threonine ammonia-lyase: PP4_28790.
  L-Ornithine => L-Proline. L-Ornithine <=> L-Proline + Ammonia (R00671, EC 4.3.1.12). Catalysed by ornithine cyclodeaminase: PP4_23000.
  2-Oxoglutarate <=> L-Glutamate. L-Alanine + 2-Oxoglutarate <=> Pyruvate + L-Glutamate (R00258, EC 2.6.1.2). Catalysed by alanine-synthesizing transaminase: alaA (PP4_39120).
  (S)-1-Pyrroline-5-carboxylate => L-Proline. L-Proline + NAD+ <=> (S)-1-Pyrroline-5-carboxylate + NADH + H+ (R01248, EC 1.5.1.2). Catalysed by pyrroline-5-carboxylate reductase: proC.
  O-Phospho-L-serine => L-Cysteine. O-Phospho-L-serine + Hydrogen sulfide <=> L-Cysteine + Orthophosphate (R07274, EC 2.5.1.47). Catalysed by cysteine synthase: cysK.
  L-Phenylalanine => L-Tyrosine. Tetrahydrobiopterin + L-Phenylalanine + Oxygen <=> Dihydrobiopterin + L-Tyrosine + H2O (R01795, EC 1.14.16.1). Catalysed by phenylalanine-4-hydroxylase: phhA (PP4_13300).
  O-Acetyl-L-serine => S-Sulfo-L-cysteine. O-Acetyl-L-serine + Thiosulfate <=> S-Sulfo-L-cysteine + Acetate (R03132, EC 2.5.1.144). Catalysed by S-sulfo-L-cysteine synthase (O-acetyl-L-serine-dependent): cysM (PP4_41140).
  L-Histidinol => L-Histidine. L-Histidinol + 2 NAD+ + H2O <=> L-Histidine + 2 NADH + 2 H+ (R01158, EC 1.1.1.23). Catalysed by histidinol dehydrogenase: hisD.
  L-Leucine <=> 4-Methyl-2-oxopentanoate. L-Leucine + 2-Oxoglutarate <=> 4-Methyl-2-oxopentanoate + L-Glutamate (R01090, EC 2.6.1.42). Catalysed by branched-chain amino acid aminotransferase: ilvE.

Name of this pathway: Biosynthesis of amino acids - Pseudomonas putida NBRC 14164
KEGG pathway ppun01230
Class: Pathway map

Modules complete in this genome
  Valine/isoleucine biosynthesis, pyruvate => valine / 2-oxobutanoate => isoleucine (M00019)
  Serine biosynthesis, glycerate-3P => serine (M00020)
  Cysteine biosynthesis, serine => cysteine (M00021)
  Shikimate pathway, phosphoenolpyruvate + erythrose-4P => chorismate (M00022)
  Tryptophan biosynthesis, chorismate => tryptophan (M00023)
  Phenylalanine biosynthesis, chorismate => phenylpyruvate => phenylalanine (M00024)
  Histidine biosynthesis, PRPP => histidine (M00026)
  Ornithine biosynthesis, glutamate => ornithine (M00028)
  Tyrosine biosynthesis, chorismate => arogenate => tyrosine (M00040)
  Citrate cycle, first carbon oxidation, oxaloacetate => 2-oxoglutarate (M00010)
  Glycolysis, core module involving three-carbon compounds (M00002)
  PRPP biosynthesis, ribose-5P => PRPP (M00005)
  Pentose phosphate pathway, non-oxidative phase, fructose-6P => ribose-5P (M00007)
  Proline biosynthesis, glutamate => proline (M00015)
  Lysine biosynthesis, succinyl-DAP pathway, aspartate => lysine (M00016)
  Threonine biosynthesis, aspartate => homoserine => threonine (M00018)
  Isoleucine biosynthesis, threonine => 2-oxobutanoate => isoleucine (M00570)
  Leucine biosynthesis, 2-oxoisovalerate => 2-oxoisocaproate (M00432)
  Arginine biosynthesis, ornithine => arginine (M00844)
